One subsystem of Path2Models BMID000000140953, a genome-scale metabolic model of Ralstonia solanacearum CFBP2957: 2 reactions and 4 genes.
The model assigns no subsystems; reactions are grouped by the KEGG pathway of their KEGG reaction, so a group may be only a fragment of its pathway. Arrows are two-way because the pipeline did not curate directions.

- H2O + NAD(+) + L-glutamate <=> H(+) + NADH(2-) + NH4(+) + 2-oxoglutarate in the intracellular. L-glutamate:NAD+ oxidoreductase (deaminating) (EC 1.4.1.2, 1.4.1.3, 1.4.1.4), encoded by RCFBP_21004 or RCFBP_10485 or RCFBP_10486.
- H2O + L-alanine zwitterion + NAD(+) <=> H(+) + NADH(2-) + NH4(+) + pyruvate in the intracellular. L-Alanine:NAD+ oxidoreductase (deaminating) (EC 1.4.1.1), encoded by RCFBP_20100.

Genes: RCFBP_21004, RCFBP_10485, RCFBP_10486, RCFBP_20100

Subsystem: Taurine and hypotaurine metabolism